Xenobiotics metabolism in Helicobacter pylori CPY6271
Subsystem of AGORA2 Helicobacter pylori CPY6271, a genome-scale metabolic model of Helicobacter pylori CPY6271, version 2.01. It holds 18 reactions and 9 genes.
Reactions are grouped by the subsystem they have in other AGORA2 strains.

reaction | equation | compartment | EC | gene rule | PMID
APOR: alcophosphamide:NAD+ oxidoreductase | Aldophosphamide + H+ + NADH <-> Alcophosphamide + NAD+ | cytoplasm | - | AYS67_RS03965 | -
CBZALDDH: 2-carboxybenzaldehyde dehydrogenase | H2O + NAD+ + o-Formylbenzoic acid <-> 2 H+ + NADH + Phthalate | cytoplasm | - | AYS67_RS04830 or WP_000860924.1 | -
CLPOR: cis-3-Chloro-2-propene-1-ol:NAD+ oxidoreductase | cis-3-Chloro-2-propene-1-ol + NAD+ <-> cis-3-Chloroallyl aldehyde + H+ + NADH | cytoplasm | - | AYS67_RS03965 | -
DOFCAH: 5-deoxy-5-fluorocytidine aminohydrolase | 5-Deoxy-5-fluorocytidine + H2O + H+ <-> 5-Deoxy-5-fluorouridine + Ammonium | cytoplasm | - | AYS67_RS00505 | -
FALDOR: formaldehyde:NAD+ oxidoreductase (mycothiol-formylating) | formaldehyde + Mycothiol + NAD+ <-> H+ + NADH + S-Formylmycothiol | cytoplasm | - | WP_000860924.1 or AYS67_RS04830 | -
GEMPPT: ATP:guanidinoethyyl-methyl-phosphate phosphotransferase | ATP + Guanidinoethyl methyl phosphate <-> ADP + H+ + N-Phosphoguanidinoethyl methyl phosphate | cytoplasm | - | AYS67_RS02105 | -
HMR_7038: Trichloroethanol:NAD+ Oxidoreductase | Chloral Hydrate + H+ + NADH -> Trichloroethanol + H2O + NAD+ | cytoplasm | 1.1.1.1 | AYS67_RS03965 | -
HMSALDOR: 4-Hydroxymethylsalicylaldehyde: NAD+ Oxidoreductase | 2-Hydroxy-4-hydroxymethyl-benzaldehyde + H2O + NAD+ <-> 4-Hydroxymethylsalicylate + 2 H+ + NADH | cytoplasm | - | AYS67_RS04830 or WP_000860924.1 | -
HNALDOR: 1-Hydroxy-2-naphthaldehyde: NAD+ Oxidoreductase | 1-Hydroxy-2-naphthaldehyde + H2O + NAD+ <-> 1-Hydroxy-2-naphthoate + 2 H+ + NADH | cytoplasm | - | WP_000860924.1 or AYS67_RS04830 | -
HPTHOOR: 4-hydroxy-5-phenyltetrahydro-1,3-oxazin-2-one:NAD+ oxidoreductase | 4-Hydroxy-5-phenyltetrahydro-1,3-oxazin-2-one + NAD+ <-> 5-Phenyl-1,3-oxazinane-2,4-dione + H+ + NADH | cytoplasm | - | AYS67_RS03965 | -
MDOCPPT: ATP:5-methyldeoxycytidine-5-phosphate phosphotransferase | ATP + Deoxy-5-methylcytidylate <-> 5-Methyldeoxycytidine diphosphate + ADP | cytoplasm | - | WP_001148070.1 | -
MSALDOR: 3-Methylsalicylaldehyde: NAD+ Oxidoreductase | H2O + 2-Hydroxy-3-methylbenzaldehyde + NAD+ <-> 3-Methylsalicylate + 2 H+ + NADH | cytoplasm | - | AYS67_RS04830 or WP_000860924.1 | -
NPTHALDOR: 1-Naphthaldehyde: NAD+ Oxidoreductase | 1-Naphthaldehyde + H2O + NAD+ <-> alpha-Naphthoic acid + 2 H+ + NADH | cytoplasm | - | WP_000860924.1 or AYS67_RS04830 | -
NPTHLTOR: 2-Naphthaldehyde: NAD+ Oxidoreductase | 2-Naphthaldehyde + H2O + NAD+ <-> beta-Naphthoic acid + 2 H+ + NADH | cytoplasm | - | AYS67_RS04830 or WP_000860924.1 | -
PPDMCOR: 2-phenyl-1,3-propanediol monocarbamate:NAD+ oxidoreductase | 2-Phenyl-1,3-propanediol monocarbamate + NAD+ <-> 3-Carbamoyl-2-phenylpropionaldehyde + H+ + NADH | cytoplasm | - | AYS67_RS03965 | -
TCLPOR: trans-3-Chloro-2-propene-1-ol:NAD+ oxidoreductase | NAD+ + trans-3-Chloro-2-propene-1-ol <-> H+ + NADH + trans-3-Chloroallyl aldehyde | cytoplasm | - | AYS67_RS03965 | -
TIMNPOR: 6-thioinosine 5-monophosphate:NAD+ oxidoreductase | 6-Thioinosine 5-monophosphate + H2O + NAD+ <-> 6-Thioxanthine 5-monophosphate + H+ + NADH | cytoplasm | - | WP_001221761.1 | -
VMCNPT: ATP:viomycin O-phosphotransferase | ATP + Viomycin <-> ADP + H+ + O-Phosphoviomycin | cytoplasm | - | WP_001279178.1 or AYS67_RS01090 | -